One subsystem of EMBL GEMs Cutibacterium avidum 44067, a genome-scale metabolic model of Cutibacterium avidum 44067: 20 reactions and 23 genes.
The model file names no subsystems; reactions are grouped by the subsystem or pathway that their identifiers have in BiGG, VMH, KEGG or MetaCyc, so a group may be only a fragment of its pathway.

1. Adenylosuccinate synthase, EC 6.3.4.4
   L-Aspartate + GTP + IMP -> N6-(1,2-Dicarboxyethyl)-AMP + GDP + 2 H+ + Phosphate  (cytosol)
   Genes: PALO_RS01005 [WP_080564852_1]

2. Adenylsuccinate lyase, EC 4.3.2.2
   N6-(1,2-Dicarboxyethyl)-AMP <-> AMP + Fumarate  (cytosol)
   Genes: purB [WP_015582083_1]

3. Adenylosuccinate lyase, EC 4.3.2.2
   (S)-2-[5-Amino-1-(5-phospho-D-ribosyl)imidazole-4-carboxamido]succinate <-> 5-Amino-1-(5-Phospho-D-ribosyl)imidazole-4-carboxamide + Fumarate  (cytosol)
   Genes: purB [WP_015582083_1]

4. Phosphoribosylaminoimidazolecarboxamide formyltransferase, EC 2.1.2.3
   10-Formyltetrahydrofolate + 5-Amino-1-(5-Phospho-D-ribosyl)imidazole-4-carboxamide <-> 5-Formamido-1-(5-phospho-D-ribosyl)imidazole-4-carboxamide + 5,6,7,8-Tetrahydrofolate  (cytosol)
   Genes: purH [WP_015582232_1]

5. IMP cyclohydrolase, EC 3.5.4.10
   H2O + IMP <-> 5-Formamido-1-(5-phospho-D-ribosyl)imidazole-4-carboxamide  (cytosol)
   Genes: purH [WP_015582232_1]

6. Phosphoribosylglycinamide formyltransferase, EC 2.1.2.2
   10-Formyltetrahydrofolate + N1-(5-Phospho-D-ribosyl)glycinamide <-> N2-Formyl-N1-(5-phospho-D-ribosyl)glycinamide + H+ + 5,6,7,8-Tetrahydrofolate  (cytosol)
   Genes: purN [WP_015582231_1]

7. Phosphoribosylformylglycinamidine synthase, EC 6.3.5.3
   ATP + N2-Formyl-N1-(5-phospho-D-ribosyl)glycinamide + L-Glutamine + H2O -> ADP + 2-(Formamido)-N1-(5-phospho-D-ribosyl)acetamidine + L-Glutamate + H+ + Phosphate  (cytosol)
   Genes: purQ [WP_015582088_1] and purL [WP_015582099_1]

8. Phosphoribosylaminoimidazole synthase, EC 6.3.3.1
   ATP + 2-(Formamido)-N1-(5-phospho-D-ribosyl)acetamidine -> ADP + 5-amino-1-(5-phospho-D-ribosyl)imidazole + 2 H+ + Phosphate  (cytosol)
   Genes: purM [WP_004809168_1]

9. Aspartate carbamoyltransferase, EC 2.1.3.2
   L-Aspartate + Carbamoyl phosphate -> N-Carbamoyl-L-aspartate + H+ + Phosphate  (cytosol)
   Genes: PALO_RS06105 [WP_004811600_1]

10. Dihydroorotase, EC 3.5.2.3
   (S)-Dihydroorotate + H2O <-> N-Carbamoyl-L-aspartate + H+  (cytosol)
   Genes: PALO_RS06100 [WP_015582838_1]

11. CTP synthase (glutamine), EC 6.3.4.2
   ATP + L-Glutamine + H2O + UTP -> ADP + CTP + L-Glutamate + 2 H+ + Phosphate  (cytosol)
   Genes: PALO_RS04150 [WP_015582533_1]

12. Dihydoorotic acid dehydrogenase  irreversible, EC 1.3.99.11
   (S)-Dihydroorotate + O2 -> Hydrogen peroxide + Orotate  (cytosol)
   Genes: PALO_RS06080 [WP_015582834_1] and PALO_RS06085 [WP_015582835_1]

13. Orotate phosphoribosyltransferase, EC 2.4.2.10
   Orotidine 5'-phosphate + Diphosphate <-> Orotate + 5-Phospho-alpha-D-ribose 1-diphosphate  (cytosol)
   Genes: pyrE [WP_015582833_1]

14. Glutamine phosphoribosyldiphosphate amidotransferase, EC 2.4.2.14
   L-Glutamine + H2O + 5-Phospho-alpha-D-ribose 1-diphosphate -> L-Glutamate + Diphosphate + 5-Phospho-beta-D-ribosylamine  (cytosol)
   Genes: purF [WP_004809169_1] or hisH [WP_015582705_1]

15. Phosphoribosylglycinamide synthase, EC 6.3.4.13
   ATP + Glycine + 5-Phospho-beta-D-ribosylamine <-> ADP + N1-(5-Phospho-D-ribosyl)glycinamide + H+ + Phosphate  (cytosol)
   Genes: purD [WP_004809212_1]

16. IMP dehydrogenase, EC 1.1.1.205
   H2O + IMP + NAD+ -> H+ + NADH + Xanthosine 5'-phosphate  (cytosol)
   Genes: PALO_RS02105 [WP_004808939_1] or (PALO_RS02105 [WP_004808939_1] and PALO_RS07325 [WP_004811860_1] and guaB [WP_015582215_1])

17. GMP synthase, EC 6.3.5.2
   ATP + Ammonium + Xanthosine 5'-phosphate -> AMP + GMP + 2 H+ + Diphosphate  (cytosol)
   Genes: PALO_RS11375 [WP_015583660_1]

18. GMP synthase, EC 6.3.5.2
   ATP + L-Glutamine + H2O + Xanthosine 5'-phosphate -> AMP + L-Glutamate + GMP + 2 H+ + Diphosphate  (cytosol)
   Genes: guaA [WP_015582218_1] or PALO_RS11375 [WP_015583660_1]

19. Orotidine-5'-phosphate decarboxylase, EC 4.1.1.23
   H+ + Orotidine 5'-phosphate -> CO2 + UMP  (cytosol)
   Genes: pyrF [WP_004811594_1]

20. Phosphoribosylaminoimidazolesuccinocarboxamide synthase, EC 6.3.2.6
   5-amino-1-(5-phospho-D-ribosyl)imidazole-4-carboxylate + L-Aspartate + ATP -> (S)-2-[5-Amino-1-(5-phospho-D-ribosyl)imidazole-4-carboxamido]succinate + ADP + H+ + Phosphate  (cytosol)
   Genes: PALO_RS01035 [WP_015582087_1]

Subsystem: Purine and Pyrimidine Biosynthesis